Terpenoid backbone biosynthesis in an organism or community that the file does not name
Subsystem of gapfilled_cpd00104_c0 (C-CoMP-STC/GEM-mit1002), a genome-scale metabolic model of an organism or community that the file does not name. It holds 9 reactions and 9 genes.
The model file names no subsystems; reactions are grouped by the subsystem or pathway that their identifiers have in BiGG, VMH, KEGG or MetaCyc, so a group may be only a fragment of its pathway.

1. 1-Deoxy-D-xylulose-5-phosphate isomeroreductase, EC 1.1.1.267
   NADP + 2-C-methyl-D-erythritol4-phosphate ⇌ NADPH + H+ + 1-deoxy-D-xylulose5-phosphate  (cytosol)
   Genes: 984

2. (R)-Mevalonate:NADP+ oxidoreductase (CoA acylating), EC 1.1.1.34
   2 NADPH + 2 H+ + HMG-CoA → 2 NADP + CoA + Mevalonic acid  (cytosol)
   Genes: 3531 or 776

3. 1-hydroxy-2-methyl-2-(E)-butenyl 4-diphosphate reductase (dmpp), EC 1.17.1.2
   NADH + H+ + 1-Hydroxy-2-methyl-2-butenyl 4-diphosphate → H2O + NAD + DMAPP  (cytosol)
   Genes: 2649

4. CTP: 2-C-Methyl-D-erythritol 4-phosphate cytidylyltransferase, EC 2.7.7.60
   CTP + 2-C-methyl-D-erythritol4-phosphate → PPi + 4--cytidine5-diphospho-2-C-methyl-D-erythritol  (cytosol)
   Genes: 611

5. ATP:4-(Cytidine 5'-diphospho)-2-C-methyl-D-erythritol 2-phosphotransferase, EC 2.7.1.148
   ATP + 4--cytidine5-diphospho-2-C-methyl-D-erythritol → ADP + H+ + 2-phospho-4--cytidine5-diphospho-2-C-methyl-D-erythritol  (cytosol)
   Genes: 1449

6. 2-Phospho-4-(cytidine 5'-diphospho)-2-C-methyl-D-erythritol CMP-lyase (cyclizing), EC 4.6.1.12
   2-phospho-4--cytidine5-diphospho-2-C-methyl-D-erythritol ⇌ CMP + 2-C-methyl-D-erythritol2-4-cyclodiphosphate  (cytosol)
   Genes: 610

7. isopentenyl-diphosphate:NAD(P)+ oxidoreductase, EC 1.17.1.2
   NADPH + H+ + 1-Hydroxy-2-methyl-2-butenyl 4-diphosphate → H2O + NADP + Isopentenyldiphosphate  (cytosol)
   Genes: 2649

8. Geranyl-diphosphate:isopentenyl-diphosphate geranyltrans-transferase, EC 2.5.1.10
   Isopentenyldiphosphate + Geranyldiphosphate → PPi + H+ + Farnesyldiphosphate  (cytosol)
   Genes: 2602

9. (2E,6E)-farnesyl-diphosphate:isopentenyl-diphosphate farnesyltranstransferase (adding 5 isopentenyl units), EC 2.5.1.90
   5 Isopentenyldiphosphate + Farnesyldiphosphate → 5 PPi + 5 H+ + Farnesylfarnesylgeraniol  (cytosol)
   Genes: 559

Genes: 984, 3531, 776, 610, 1449, 2649, 611, 2602, 559